Purine catabolism in Acidaminococcus intestini
Subsystem of panAcidaminococcus_sp_D21 (opencobra/cobratoolbox), a genome-scale metabolic model of Acidaminococcus intestini. It holds 5 reactions and 3 genes.

1. 5aizc decarboxylase
   5-amino-1-(5-phospho-D-ribosyl)imidazole-4-carboxylate + H+ -> 5-amino-1-(5-phospho-D-ribosyl)imidazole + CO2  (cytosol)
   Genes: 563191.3.peg.1724

2. R06605 (unclear reaction, KEGG)
   5-Hydroxy-2-oxo-4-ureido-2,5-dihydro-1H-imidazole-5-carboxylate + H+ -> (R)-Allantoin + CO2  (cytosol)

3. 2-oxo-4-hydroxy-4-carboxy-5-ureidoimidazoline decarboxylase
   5-Hydroxy-2-oxo-4-ureido-2,5-dihydro-1H-imidazole-5-carboxylate + H+ -> Allantoin + CO2  (cytosol)

4. RE3352C
   5-Hydroxyisourate + H2O <-> Allantoin + CO2  (cytosol)

5. xanthine phosphoribosyltransferase, EC 2.4.2.22, 2.4.2.8
   5-Phospho-alpha-D-ribose 1-diphosphate + Xanthine -> Diphosphate + Xanthosine 5-phosphate  (cytosol)
   Genes: 563191.3.peg.1669 or 563191.3.peg.522